One subsystem of Rubrobacter_xylanophilus_DSM_9941_SEED_model (yw595/SEED), a genome-scale metabolic model of Rubrobacter xylanophilus DSM 9941: 3 reactions and 4 genes.

- Glucose-1-phosphate + TTP <=> PPi + dTDPglucose in the cytosol. dTTP:alpha-D-glucose-1-phosphate thymidylyltransferase (EC 2.7.7.33), encoded by peg.2729.
- dTDPglucose => H2O + dTDP-4-oxo-6-deoxy-D-glucose in the cytosol. dTDPglucose 4,6-hydro-lyase (EC 4.2.1.46), encoded by (peg.2723) or (peg.2730).
- NADP + dTDP-rhamnose <=> NADPH + H+ + dTDP-4-oxo-L-rhamnose in the cytosol. dTDP-6-deoxy-L-mannose:NADP+ 4-oxidoreductase (EC 1.1.1.133), encoded by peg.2715.

Subsystem: dTDP-rhamnose synthesis